One subsystem of cochliobolus_maize_leaf_community (niazchebuet/mazie_CH), a genome-scale metabolic model of an organism or community that the file does not name: 3 reactions and 3 genes.
The model file names no subsystems; reactions are grouped by the subsystem or pathway that their identifiers have in BiGG, VMH, KEGG or MetaCyc, so a group may be only a fragment of its pathway.

1. Dihydrolipoamide S-succinyl transferase, EC 2.3.1.61
   (LipS2)-dihydrolipoyl transsuccinylase + Decarboxylated 2-Oxoglutarate bound to alpha-ketoglutarate dehydrogenase -> 2-Oxoglutarate bound to dihydrolipoyl transsuccinylase + (thiamine diphosphate)-alpha-ketoglutarate dehydrogenase  (mitochondrion)
   Genes: 197545 or 406541 or 230260

2. 2-aminoadipate transaminase, EC 2.6.1.39
   2-Oxoadipate + L-Glutamate <-> 2-aminoadipate + 2-Oxoglutarate  (cytosol)

3. L-aminoadipate-semialdehyde dehydrogenase, EC 1.2.1.31
   2-aminoadipate + NADH -> 2-aminoadipate-semialdehyde (mitochondrial) + H2O + NAD+  (cytosol)

Subsystem: Lysine metabolism